AGORA2 Staphylococcus epidermidis RP62A: Drug metabolism
Organism: Staphylococcus epidermidis RP62A
4 reactions and 3 genes.

- 5-Aminosalicylic Acid (Mesalamine) [extracellular space] + Acetyl-CoA [cytosol] -> N-Acetyl-5-Aminosalicylic Acid [extracellular space] + CoA [cytosol]. 5-aminosalicylic acid acetylation, encoded by 176279.9.2233_49.peg.
- O2 [extracellular space] + R788 (Fostamatinib) [extracellular space] -> CO2 [extracellular space] + H+ [cytosol] + phosphate [cytosol] + R406 [extracellular space]. Glycerone Phosphate Phosphohydrolase (Fostamatinib), encoded by 176279.9.2149.peg.
- Gemcitabine + H2O + H+ -> 2,2-Difluorodeoxyuridine + Ammonium in the cytosol. Cytidine Deaminase (Gemcitabine), encoded by 176279.9.1104.peg.
- Acetyl-CoA [cytosol] + Isoniazid [extracellular space] <-> N-Acetylisoniazid [extracellular space] + CoA [cytosol]. 5-aminosalicylic acid acetylation, encoded by 176279.9.2233_49.peg.